A KEGG organism pathway
Organism: Streptomyces albireticuli (Prokaryotes > Bacteria > Actinomycetota > Streptomyces)
Projected from a reference pathway through KEGG orthologs, so not all of it need apply to this organism.

Reaction sequence 1:
(1) Pyruvate => (S)-2-Acetolactate. (S)-2-Acetolactate + CO2 <=> 2 Pyruvate (R00226, EC 2.2.1.6). Catalysed by acetolactate synthase I/II/III large subunit: SMD11_0118, SMD11_2061; acetolactate synthase I/III small subunit: SMD11_2060.
(2) (S)-2-Acetolactate <=> 3-Hydroxy-3-methyl-2-oxobutanoic acid (R05071, EC 1.1.1.86). Catalysed by ketol-acid reductoisomerase: ilvC (SMD11_2059).
(3) 3-Hydroxy-3-methyl-2-oxobutanoic acid => (R)-2,3-Dihydroxy-3-methylbutanoate. (R)-2,3-Dihydroxy-3-methylbutanoate + NADP+ <=> 3-Hydroxy-3-methyl-2-oxobutanoic acid + NADPH + H+ (R04440, EC 1.1.1.86). Catalysed by ketol-acid reductoisomerase: ilvC.
Alternative to steps 2-3: (S)-2-Acetolactate => (R)-2,3-Dihydroxy-3-methylbutanoate. (R)-2,3-Dihydroxy-3-methylbutanoate + NADP+ <=> (S)-2-Acetolactate + NADPH + H+ (R04439, EC 1.1.1.86). Catalysed by ketol-acid reductoisomerase: ilvC.
(4) (R)-2,3-Dihydroxy-3-methylbutanoate => 3-Methyl-2-oxobutanoic acid. (R)-2,3-Dihydroxy-3-methylbutanoate <=> 3-Methyl-2-oxobutanoic acid + H2O (R04441, EC 4.2.1.9). Catalysed by dihydroxy-acid dehydratase: ilvD (SMD11_2993).
(5) 3-Methyl-2-oxobutanoic acid <=> L-Valine. L-Valine + 2-Oxoglutarate <=> 3-Methyl-2-oxobutanoic acid + L-Glutamate (R01214, EC 2.6.1.42). Catalysed by branched-chain amino acid aminotransferase: SMD11_2037, SMD11_5486.
(6) New starting compound: 2-Oxobutanoate => (S)-2-Aceto-2-hydroxybutanoate. Pyruvate + 2-Oxobutanoate <=> (S)-2-Aceto-2-hydroxybutanoate + CO2 (R08648, EC 2.2.1.6). Catalysed by acetolactate synthase I/II/III large subunit: SMD11_0118, SMD11_2061; acetolactate synthase I/III small subunit: SMD11_2060.
(7) (S)-2-Aceto-2-hydroxybutanoate <=> (R)-3-Hydroxy-3-methyl-2-oxopentanoate (R05069, EC 1.1.1.86). Catalysed by ketol-acid reductoisomerase: ilvC.
(8) (R)-3-Hydroxy-3-methyl-2-oxopentanoate => (R)-2,3-Dihydroxy-3-methylpentanoate. (R)-2,3-Dihydroxy-3-methylpentanoate + NADP+ <=> (R)-3-Hydroxy-3-methyl-2-oxopentanoate + NADPH + H+ (R05068, EC 1.1.1.86). Catalysed by ketol-acid reductoisomerase: ilvC.
(9) (R)-2,3-Dihydroxy-3-methylpentanoate => (S)-3-Methyl-2-oxopentanoic acid. (R)-2,3-Dihydroxy-3-methylpentanoate <=> (S)-3-Methyl-2-oxopentanoic acid + H2O (R05070, EC 4.2.1.9). Catalysed by dihydroxy-acid dehydratase: ilvD.
(10) (S)-3-Methyl-2-oxopentanoic acid <=> L-Isoleucine. L-Isoleucine + 2-Oxoglutarate <=> (S)-3-Methyl-2-oxopentanoic acid + L-Glutamate (R02199, EC 2.6.1.42). Catalysed by branched-chain amino acid aminotransferase: SMD11_2037, SMD11_5486.

Reaction sequence 2:
(1) Oxaloacetate + Acetyl-CoA => Citrate. Citrate + CoA <=> Acetyl-CoA + H2O + Oxaloacetate (R00351, EC 2.3.3.1, 2.3.3.5). Catalysed by citrate synthase: SMD11_1777, SMD11_1778, SMD11_2772, SMD11_4419; 2-methylcitrate synthase: SMD11_6379.
(2) Citrate => Isocitrate. Citrate <=> cis-Aconitate + H2O (R01325, EC 4.2.1.3). Catalysed by aconitate hydratase A / 2-methylisocitrate dehydratase: SMD11_1559. Then: Isocitrate <=> cis-Aconitate + H2O (R01900, EC 4.2.1.3). Catalysed by aconitate hydratase A / 2-methylisocitrate dehydratase: SMD11_1559. Alternatively: Citrate <=> Isocitrate (R01324, EC 4.2.1.3). Catalysed by aconitate hydratase A / 2-methylisocitrate dehydratase: SMD11_1559.
(3) Isocitrate => 2-Oxoglutarate. Isocitrate + NADP+ <=> Oxalosuccinate + NADPH + H+ (R01899, EC 1.1.1.42). Catalysed by isocitrate dehydrogenase: SMD11_2690, SMD11_5433. Then: Oxalosuccinate <=> 2-Oxoglutarate + CO2 (R00268, EC 1.1.1.42). Catalysed by isocitrate dehydrogenase: SMD11_2690, SMD11_5433. Alternatively: Isocitrate + NADP+ <=> 2-Oxoglutarate + CO2 + NADPH + H+ (R00267, EC 1.1.1.42). Catalysed by isocitrate dehydrogenase: SMD11_2690, SMD11_5433.

Reaction sequence 3:
(1) L-Glutamate => N-Acetyl-L-glutamate. Acetyl-CoA + L-Glutamate <=> CoA + N-Acetyl-L-glutamate (R00259, EC 2.3.1.1). Catalysed by amino-acid N-acetyltransferase: argA (SMD11_3018); glutamate N-acetyltransferase / amino-acid N-acetyltransferase: argJ (SMD11_5435), argJ (SMD11_6330); N-acetylglutamate synthase: SMD11_2428.
(2) N-Acetyl-L-glutamate => N-Acetyl-L-glutamate 5-phosphate. ATP + N-Acetyl-L-glutamate <=> ADP + N-Acetyl-L-glutamate 5-phosphate (R02649, EC 2.7.2.8). Catalysed by acetylglutamate kinase: argB (SMD11_0618), argB (SMD11_5436).
(3) N-Acetyl-L-glutamate 5-phosphate => N-Acetyl-L-glutamate 5-semialdehyde. N-Acetyl-L-glutamate 5-semialdehyde + Orthophosphate + NADP+ <=> N-Acetyl-L-glutamate 5-phosphate + NADPH + H+ (R03443, EC 1.2.1.38). Catalysed by N-acetyl-gamma-glutamyl-phosphate reductase: argC (SMD11_0617), argC (SMD11_5434).
(4) N-Acetyl-L-glutamate 5-semialdehyde => N-Acetylornithine. N-Acetylornithine + 2-Oxoglutarate <=> N-Acetyl-L-glutamate 5-semialdehyde + L-Glutamate (R02283, EC 2.6.1.11). Catalysed by acetylornithine/N-succinyldiaminopimelate aminotransferase: SMD11_0619, SMD11_5437.
(5) N-Acetylornithine => L-Ornithine. N-Acetylornithine + L-Glutamate <=> L-Ornithine + N-Acetyl-L-glutamate (R02282, EC 2.3.1.35). Catalysed by glutamate N-acetyltransferase / amino-acid N-acetyltransferase: argJ.

Reaction sequence 4:
(1) 3-Methyl-2-oxobutanoic acid + Acetyl-CoA => alpha-Isopropylmalate. alpha-Isopropylmalate + CoA <=> Acetyl-CoA + 3-Methyl-2-oxobutanoic acid + H2O (R01213, EC 2.3.3.13). Catalysed by 2-isopropylmalate synthase: leuA (SMD11_2035), leuA (SMD11_4624).
(2) alpha-Isopropylmalate => (2R,3S)-3-Isopropylmalate. alpha-Isopropylmalate <=> 2-Isopropylmaleate + H2O (R03968, EC 4.2.1.33). Catalysed by 3-isopropylmalate/(R)-2-methylmalate dehydratase large subunit: leuC (SMD11_2007); 3-isopropylmalate/(R)-2-methylmalate dehydratase small subunit: leuD (SMD11_2006). Then: (2R,3S)-3-Isopropylmalate <=> 2-Isopropylmaleate + H2O (R04001, EC 4.2.1.33). Catalysed by 3-isopropylmalate/(R)-2-methylmalate dehydratase large subunit: leuC; 3-isopropylmalate/(R)-2-methylmalate dehydratase small subunit: leuD.
(3) (2R,3S)-3-Isopropylmalate => 4-Methyl-2-oxopentanoate. (2R,3S)-3-Isopropylmalate + NAD+ <=> (2S)-2-Isopropyl-3-oxosuccinate + NADH + H+ (R04426, EC 1.1.1.85). Catalysed by 3-isopropylmalate dehydrogenase: leuB (SMD11_2038). Then: 4-Methyl-2-oxopentanoate + CO2 <=> (2S)-2-Isopropyl-3-oxosuccinate (R01652). Non-enzymatic.

Reaction sequence 5:
(1) L-Aspartate => 4-Phospho-L-aspartate. ATP + L-Aspartate <=> ADP + 4-Phospho-L-aspartate (R00480, EC 2.7.2.4). Catalysed by aspartate kinase: lysC (SMD11_3178).
(2) 4-Phospho-L-aspartate => L-Aspartate 4-semialdehyde. L-Aspartate 4-semialdehyde + Orthophosphate + NADP+ <=> 4-Phospho-L-aspartate + NADPH + H+ (R02291, EC 1.2.1.11). Catalysed by aspartate-semialdehyde dehydrogenase: asd (SMD11_3177), asd (SMD11_4491).
(3) L-Aspartate 4-semialdehyde => L-2,4-Diaminobutanoate. L-Glutamate + L-Aspartate 4-semialdehyde <=> 2-Oxoglutarate + L-2,4-Diaminobutanoate (R06977, EC 2.6.1.76). Catalysed by diaminobutyrate-2-oxoglutarate transaminase: SMD11_0166, SMD11_1813, SMD11_5130, SMD11_6821.
(4) L-2,4-Diaminobutanoate => N(gamma)-Acetyldiaminobutyrate. L-2,4-Diaminobutanoate + Acetyl-CoA <=> N(gamma)-Acetyldiaminobutyrate + CoA (R06978, EC 2.3.1.178). Catalysed by L-2,4-diaminobutyric acid acetyltransferase: ectA (SMD11_5129), SMD11_6809.
(5) N(gamma)-Acetyldiaminobutyrate => Ectoine. N(gamma)-Acetyldiaminobutyrate <=> H2O + Ectoine (R06979, EC 4.2.1.108). Catalysed by L-ectoine synthase: ectC (SMD11_5131), ectC (SMD11_6818).

Reaction sequence 6 (genes listed for only part of it):
(1) L-2-Aminoadipate => LysW-gamma-L-alpha-aminoadipate. L-2-Aminoadipate + alpha-Aminoadipate carrier protein LysW + ATP <=> LysW-gamma-L-alpha-aminoadipate + ADP + Orthophosphate (R09775, EC 6.3.2.43). Catalysed by [lysine-biosynthesis-protein LysW]---L-2-aminoadipate ligase: lysX (SMD11_6708).
(2) LysW-gamma-L-alpha-aminoadipate => LysW-gamma-L-alpha-aminoadipyl 6-phosphate. LysW-gamma-L-alpha-aminoadipate + ATP <=> LysW-gamma-L-alpha-aminoadipyl 6-phosphate + ADP (R09776, EC 2.7.2.17). Catalysed by [amino group carrier protein]-L-2-aminoadipate/L-glutamate 6-kinase: lysZ (SMD11_6706).
(3) LysW-gamma-L-alpha-aminoadipyl 6-phosphate => LysW-gamma-L-alpha-aminoadipate 6-semialdehyde. LysW-gamma-L-alpha-aminoadipyl 6-phosphate + NADPH + H+ <=> LysW-gamma-L-alpha-aminoadipate 6-semialdehyde + NADP+ + Orthophosphate (R09777, EC 1.2.1.103). Catalysed by [amino group carrier protein]-6-phospho-L-2-aminoadipate/5-phospho-L-glutamate reductase: lysY (SMD11_6707).
(4) LysW-gamma-L-alpha-aminoadipate 6-semialdehyde => LysW-gamma-L-lysine. Reaction R09778. No gene is listed for this step.
(5) LysW-gamma-L-lysine => L-Lysine. LysW-gamma-L-lysine + H2O <=> L-Lysine + alpha-Aminoadipate carrier protein LysW (R09779, EC 3.5.1.130). Catalysed by [amino group carrier protein]-lysine/ornithine hydrolase: SMD11_6705.

Reaction sequence 7 (genes listed for only part of it):
(1) L-Glutamate => LysW-L-glutamate. Reaction R10929. No gene is listed for this step.
(2) LysW-L-glutamate => LysW-L-glutamyl 5-phosphate. LysW-L-glutamate + ATP <=> LysW-L-glutamyl 5-phosphate + ADP (R10930, EC 2.7.2.19). Catalysed by [amino group carrier protein]-L-2-aminoadipate/L-glutamate 6-kinase: lysZ.
(3) LysW-L-glutamyl 5-phosphate => LysW-L-glutamate 5-semialdehyde. LysW-L-glutamyl 5-phosphate + NADPH + H+ <=> LysW-L-glutamate 5-semialdehyde + NADP+ + Orthophosphate (R10931, EC 1.2.1.106). Catalysed by [amino group carrier protein]-6-phospho-L-2-aminoadipate/5-phospho-L-glutamate reductase: lysY.
(4) LysW-L-glutamate 5-semialdehyde => LysW-L-ornithine. Reaction R10932. No gene is listed for this step.
(5) LysW-L-ornithine => L-Ornithine. LysW-L-ornithine + H2O <=> L-Ornithine + alpha-Aminoadipate carrier protein LysW (R10933, EC 3.5.1.132). Catalysed by [amino group carrier protein]-lysine/ornithine hydrolase: SMD11_6705.

Reaction sequence 8 (genes listed for only part of it):
(1) Pyruvate => (R)-2-Methylmalate. Reaction R07399. No gene is listed for this step.
(2) (R)-2-Methylmalate => 2-Methylmaleate. (R)-2-Methylmalate <=> 2-Methylmaleate + H2O (R03896, EC 4.2.1.35). Catalysed by 3-isopropylmalate/(R)-2-methylmalate dehydratase large subunit: leuC; 3-isopropylmalate/(R)-2-methylmalate dehydratase small subunit: leuD.
(3) 2-Methylmaleate => D-erythro-3-Methylmalate. 2-Methylmaleate + H2O <=> D-erythro-3-Methylmalate (R03898, EC 4.2.1.35). Catalysed by 3-isopropylmalate/(R)-2-methylmalate dehydratase large subunit: leuC; 3-isopropylmalate/(R)-2-methylmalate dehydratase small subunit: leuD.
(4) D-erythro-3-Methylmalate => 2-Oxobutanoate. 2-Oxobutanoate + CO2 + NADH + H+ <=> D-erythro-3-Methylmalate + NAD+ (R00994, EC 1.1.1.85). Catalysed by 3-isopropylmalate dehydrogenase: leuB.

Further reactions:
2-Oxoglutarate <=> L-Glutamate. L-Alanine + 2-Oxoglutarate <=> Pyruvate + L-Glutamate (R00258, EC 2.6.1.2). Catalysed by alanine-synthesizing transaminase: alaA (SMD11_2529), alaA (SMD11_5454).
Links 2-Oxoglutarate + L-Phenylalanine and L-Glutamate + Phenylpyruvate. L-Phenylalanine + 2-Oxoglutarate <=> Phenylpyruvate + L-Glutamate (R00694, EC 2.6.1.1). Catalysed by aspartate aminotransferase: SMD11_3815.
Links 2-Oxoglutarate + L-Tyrosine and L-Glutamate + 3-(4-Hydroxyphenyl)pyruvate. L-Tyrosine + 2-Oxoglutarate <=> 3-(4-Hydroxyphenyl)pyruvate + L-Glutamate (R00734, EC 2.6.1.1). Catalysed by aspartate aminotransferase: SMD11_3815.
2-Oxoglutarate => Succinyl-CoA. 2 Reduced ferredoxin + Succinyl-CoA + CO2 + 2 H+ <=> 2 Oxidized ferredoxin + 2-Oxoglutarate + CoA (R01197, EC 1.2.7.11, 1.2.7.3). Catalysed by 2-oxoglutarate/2-oxoacid ferredoxin oxidoreductase subunit alpha: korA (SMD11_3788); 2-oxoglutarate/2-oxoacid ferredoxin oxidoreductase subunit beta: korB (SMD11_3787).
2-Oxoglutarate => Succinyl-CoA. 2-Oxoglutarate + CoA + NAD+ <=> Succinyl-CoA + CO2 + NADH + H+ (R08549, EC 1.2.1.105). Catalysed by dihydrolipoyl dehydrogenase: SMD11_1501, SMD11_4881; multifunctional 2-oxoglutarate metabolism enzyme: SMD11_2256.
2-Oxoadipate => Glutaryl-CoA. 2-Oxoadipate + CoA + NAD+ <=> Glutaryl-CoA + CO2 + NADH + H+ (R01933, EC 1.2.1.-). Catalysed by dihydrolipoyl dehydrogenase: SMD11_1501, SMD11_4881.
Pyruvate => Acetyl-CoA. Pyruvate + CoA + NAD+ <=> Acetyl-CoA + CO2 + NADH + H+ (R00209, EC 1.2.1.104). Catalysed by pyruvate dehydrogenase E1 component: aceE (SMD11_0611), aceE (SMD11_4717); dihydrolipoyl dehydrogenase: SMD11_1501, SMD11_4881; pyruvate dehydrogenase E2 component (dihydrolipoyllysine-residue acetyltransferase): SMD11_4880.
Pyruvate => Acetyl-CoA. 2 Reduced ferredoxin + Acetyl-CoA + CO2 + 2 H+ <=> 2 Oxidized ferredoxin + Pyruvate + CoA (R01196, EC 1.2.7.11). Catalysed by 2-oxoglutarate/2-oxoacid ferredoxin oxidoreductase subunit alpha: korA; 2-oxoglutarate/2-oxoacid ferredoxin oxidoreductase subunit beta: korB.
3-Methyl-2-oxobutanoic acid => 2-Methylpropanoyl-CoA. 3-Methyl-2-oxobutanoic acid + CoA + NAD+ <=> 2-Methylpropanoyl-CoA + CO2 + NADH + H+ (R01210, EC 1.2.1.25). Catalysed by 2-oxoisovalerate dehydrogenase E1 component subunit alpha: SMD11_3492, SMD11_3506; 2-oxoisovalerate dehydrogenase E1 component subunit beta: SMD11_3493, SMD11_3507; dihydrolipoyl dehydrogenase: SMD11_1501, SMD11_4881; 2-oxoisovalerate dehydrogenase E2 component (dihydrolipoyl transacylase): SMD11_3494, SMD11_3508.
2-Oxobutanoate <=> (S)-2-Aminobutanoate. (S)-2-Aminobutanoate + 2-Oxoglutarate <=> 2-Oxobutanoate + L-Glutamate (R10991, EC 2.6.1.42). Catalysed by branched-chain amino acid aminotransferase: SMD11_2037, SMD11_5486.
(S)-3-Methyl-2-oxopentanoic acid => (S)-2-Methylbutanoyl-CoA. (S)-3-Methyl-2-oxopentanoic acid + CoA + NAD+ <=> (S)-2-Methylbutanoyl-CoA + CO2 + NADH + H+ (R03171, EC 1.2.1.25). Catalysed by 2-oxoisovalerate dehydrogenase E1 component subunit alpha: SMD11_3492, SMD11_3506; 2-oxoisovalerate dehydrogenase E1 component subunit beta: SMD11_3493, SMD11_3507; dihydrolipoyl dehydrogenase: SMD11_1501, SMD11_4881; 2-oxoisovalerate dehydrogenase E2 component (dihydrolipoyl transacylase): SMD11_3494, SMD11_3508.
Oxaloacetate <=> L-Aspartate. L-Aspartate + 2-Oxoglutarate <=> Oxaloacetate + L-Glutamate (R00355, EC 2.6.1.1). Catalysed by aspartate aminotransferase: SMD11_3815.
alpha-Isopropylmalate => (2R,3S)-3-Isopropylmalate. (2R,3S)-3-Isopropylmalate <=> alpha-Isopropylmalate (R10170, EC 4.2.1.33). Catalysed by 3-isopropylmalate/(R)-2-methylmalate dehydratase large subunit: leuC; 3-isopropylmalate/(R)-2-methylmalate dehydratase small subunit: leuD.
(2R,3S)-3-Isopropylmalate => 4-Methyl-2-oxopentanoate. (2R,3S)-3-Isopropylmalate + NAD+ <=> 4-Methyl-2-oxopentanoate + CO2 + NADH + H+ (R10052, EC 1.1.1.85). Catalysed by 3-isopropylmalate dehydrogenase: leuB.
4-Methyl-2-oxopentanoate <=> L-Leucine. L-Leucine + 2-Oxoglutarate <=> 4-Methyl-2-oxopentanoate + L-Glutamate (R01090, EC 2.6.1.42). Catalysed by branched-chain amino acid aminotransferase: SMD11_2037, SMD11_5486.
4-Methyl-2-oxopentanoate => 3-Methylbutanoyl-CoA. 4-Methyl-2-oxopentanoate + CoA + NAD+ <=> 3-Methylbutanoyl-CoA + CO2 + NADH + H+ (R01651, EC 1.2.1.25). Catalysed by 2-oxoisovalerate dehydrogenase E1 component subunit alpha: SMD11_3492, SMD11_3506; 2-oxoisovalerate dehydrogenase E1 component subunit beta: SMD11_3493, SMD11_3507; dihydrolipoyl dehydrogenase: SMD11_1501, SMD11_4881; 2-oxoisovalerate dehydrogenase E2 component (dihydrolipoyl transacylase): SMD11_3494, SMD11_3508.
2-(2'-Methylthio)ethylmalic acid <=> 3-(2'-Methylthio)ethylmalic acid (R08620, EC 4.2.1.170). Catalysed by 3-isopropylmalate/(R)-2-methylmalate dehydratase large subunit: leuC.
Links 2-Oxo-5-methylthiopentanoic acid and Homomethionine. 2-Oxo-5-methylthiopentanoic acid + L-Amino acid <=> Homomethionine + 2-Oxo acid (R08622, EC 2.6.1.-). Catalysed by branched-chain amino acid aminotransferase: SMD11_2037, SMD11_5486.
2-(3'-Methylthio)propylmalic acid <=> 3-(3'-Methylthio)propylmalic acid (R08624, EC 4.2.1.170). Catalysed by 3-isopropylmalate/(R)-2-methylmalate dehydratase large subunit: leuC.
Links 2-Oxo-6-methylthiohexanoic acid and Dihomomethionine. 2-Oxo-6-methylthiohexanoic acid + L-Amino acid <=> Dihomomethionine + 2-Oxo acid (R08626, EC 2.6.1.-). Catalysed by branched-chain amino acid aminotransferase: SMD11_2037, SMD11_5486.
2-(4'-Methylthio)butylmalic acid <=> 3-(4'-Methylthio)butylmalic acid (R08628, EC 4.2.1.170). Catalysed by 3-isopropylmalate/(R)-2-methylmalate dehydratase large subunit: leuC.
2-(5'-Methylthio)pentylmalic acid <=> 3-(5'-Methylthio)pentylmalic acid (R08634, EC 4.2.1.170). Catalysed by 3-isopropylmalate/(R)-2-methylmalate dehydratase large subunit: leuC.
2-(6'-Methylthio)hexylmalic acid <=> 3-(6'-Methylthio)hexylmalic acid (R08641, EC 4.2.1.170). Catalysed by 3-isopropylmalate/(R)-2-methylmalate dehydratase large subunit: leuC.
2-(7'-Methylthio)heptylmalic acid <=> 3-(7'-Methylthio)heptylmalic acid (R08645, EC 4.2.1.170). Catalysed by 3-isopropylmalate/(R)-2-methylmalate dehydratase large subunit: leuC.

Name of this pathway: 2-Oxocarboxylic acid metabolism - Streptomyces albireticuli
KEGG pathway salj01210
Class: Pathway map

Modules complete in this genome:
Valine/isoleucine biosynthesis, pyruvate => valine / 2-oxobutanoate => isoleucine (M00019)
Ornithine biosynthesis, glutamate => ornithine (M00028)
Ectoine biosynthesis, aspartate => ectoine (M00033)
Citrate cycle, first carbon oxidation, oxaloacetate => 2-oxoglutarate (M00010)
Citrate cycle, second carbon oxidation, 2-oxoglutarate => oxaloacetate (M00011)
Leucine biosynthesis, 2-oxoisovalerate => 2-oxoisocaproate (M00432)
Pyruvate oxidation, pyruvate => acetyl-CoA (M00307)
